Glutathione metabolism in Limosilactobacillus frumenti
Subsystem of Limosilactobacillus_frumenti_MAG_01__testmultiplegenomes.RAST.fbamodel (TheMEMOLab/SalmonMicrobialGenomeAtlas_SMGA), a genome-scale metabolic model of Limosilactobacillus frumenti. It holds 3 reactions and 4 genes.
The model file names no subsystems; reactions are grouped by the subsystem or pathway that their identifiers have in BiGG, VMH, KEGG or MetaCyc, so a group may be only a fragment of its pathway.

reaction | equation | compartment | EC | gene rule | PMID
rxn00650_c0: L cysteinylglycine dipeptidase | H2O + Cys-Gly <-> Glycine + L-Cysteine | cytosol_0 | 3.4.11.1, 3.4.11.2, 3.4.11.23 | Limosilactobacillus_frumenti_MAG_01__testmultiplegenomes.RAST.CDS.4 or Limosilactobacillus_frumenti_MAG_01__testmultiplegenomes.RAST.CDS.70 | -
rxn00646_c0: L-Glutamate:L-cysteine gamma-ligase (ADP-forming) | ATP + L-Glutamate + L-Cysteine -> ADP + Phosphate + H+ + gamma-Glutamylcysteine | cytosol_0 | 6.3.2.2 | Limosilactobacillus_frumenti_MAG_01__testmultiplegenomes.RAST.CDS.1079 or Limosilactobacillus_frumenti_MAG_01__testmultiplegenomes.RAST.CDS.737 | -
rxn00350_c0: glutathione gamma glutamylaminopeptidase | L-Glutamate + Cys-Gly -> H2O + GSH | cytosol_0 | 2.3.2.2, 3.4.19.13 | unknown gene | -

Genes: Limosilactobacillus_frumenti_MAG_01__testmultiplegenomes.RAST.CDS.1079, Limosilactobacillus_frumenti_MAG_01__testmultiplegenomes.RAST.CDS.737, Limosilactobacillus_frumenti_MAG_01__testmultiplegenomes.RAST.CDS.4, Limosilactobacillus_frumenti_MAG_01__testmultiplegenomes.RAST.CDS.70